ABC transporters - Enterobacter hormaechei subsp. hoffmannii ECNIH3
KEGG pathway ecla02010
Organism: Enterobacter hormaechei subsp. hoffmannii ECNIH3 (Prokaryotes > Bacteria > Enterobacteria > Enterobacter)
Genes are placed on KEGG's reference pathway by orthology. The organism may not use every step.
Class: Environmental Information Processing > Membrane transport

The ATP-binding cassette (ABC) transporters form one of the largest known protein families, and are widespread in bacteria, archaea, and eukaryotes. They couple ATP hydrolysis to active transport of a wide variety of substrates such as ions, sugars, lipids, sterols, peptides, proteins, and drugs. The structure of a prokaryotic ABC transporter usually consists of three components; typically two integral membrane proteins each having six transmembrane segments, two peripheral proteins that bind and hydrolyze ATP, and a periplasmic (or lipoprotein) substrate-binding protein. Many of the genes for the three components form operons as in fact observed in many bacterial and archaeal genomes. On the other hand, in a typical eukaryotic ABC transporter, the membrane spanning protein and the ATP-binding protein are fused, forming a multi-domain protein with the membrane-spanning domain (MSD) and the nucleotide-binding domain (NBD).

## Interactions and regulation (reference wiring, genes placed by orthology)
* Sulfate/Thiosulfate is linked to the complex of ECNIH3_15505 [cysA] + cysW + ECNIH3_15515 [cysU] + ECNIH3_15520 [cysP] (relation type not given).
* Orthophosphate is linked to the complex of ECNIH3_00155 [pstB] + pstA + pstC + ECNIH3_00140 [pstS] (relation type not given).
* Nitrate/Nitrite/Cyanate is linked to the complex of ECNIH3_12070 [nrtC] + ECNIH3_12075 [nrtB] + ECNIH3_12080 [nrtA] (relation type not given).
* L-Lysine/L-Arginine/L-Ornithine is linked to the complex of ECNIH3_10385 [argT]/ECNIH3_15185 [argT] + ECNIH3_15175 [hisQ] + ECNIH3_15170 [hisM] + ECNIH3_15165 [hisP] (relation type not given).
* L-Glutamine is linked to the complex of glnQ + glnP + glnH (relation type not given).
* Orthophosphoric monoester is linked to the complex of ECNIH3_01985 [phnC] + ECNIH3_01975 [phnE] + ECNIH3_01980 [phnD] (relation type not given).
* L-Histidine is linked to the complex of ECNIH3_15165 [hisP] + ECNIH3_15175 [hisQ] + ECNIH3_15170 [hisM] + ECNIH3_15180 [hisJ] (relation type not given).
* Taurine is linked to the complex of tauB + ECNIH3_04630 [tauC] + tauA (relation type not given).
* Alkanesulfonate is linked to the complex of ssuB + ssuC + ECNIH3_07620 [ssuA] (relation type not given).
* L-Arginine is linked to the complex of ECNIH3_07190 [artP] + ECNIH3_07180 [artQ] + artM + ECNIH3_07185 [artI] + ECNIH3_07170 [artJ] (relation type not given).
* L-Glutamate/L-Aspartate is linked to the complex of artP + ECNIH3_06145 [gltJ] + ECNIH3_06140 [gltK] + ECNIH3_06150 [gltI] (relation type not given).
* Spermidine/Putrescine is linked to the complex of potA + potB + potC + potD (relation type not given).
* Thiamine is linked to the complex of thiQ + thiP + tbpA (relation type not given).
* Molybdate is linked to the complex of ECNIH3_06565 [modF] + modC + modB + modA/ECNIH3_13775 [modA] (relation type not given).
* L-Cystine is linked to the complex of ECNIH3_13530 [tcyC] + ECNIH3_13535 [tcyB] + ECNIH3_13545 [tcyA] (relation type not given).
* Putrescine is linked to the complex of ECNIH3_07145 [potI] + potG + ECNIH3_07130 [potF] + ECNIH3_07140 [potH] (relation type not given).
* Maltose/Maltodextrin is linked to the complex of ECNIH3_01640 [malK]/ECNIH3_11525 [msmX] + malG + malF + malE (relation type not given).
* Betaine/Choline/L-Proline is linked to the complex of ECNIH3_16645 [proV] + ECNIH3_16650 [proW] + proX (relation type not given).
* Betaine/Choline/L-Proline is linked to the complex of ECNIH3_09780 [opuA]/ECNIH3_14515 [opuA] + ECNIH3_09785 [opuBD] group (ECNIH3_09785 [opuBD], ECNIH3_09795 [opuBD], ECNIH3_14510 [opuBD], ECNIH3_14520 [opuBD]) + ECNIH3_09790 [opuC]/ECNIH3_14525 [opuC] (relation type not given).
* Galactose oligosaccharide/Cyclomaltodextrin/Maltodextrin is linked to ECNIH3_01640 [malK]/ECNIH3_11525 [msmX] (relation type not given).
* L-Valine/L-Leucine/L-Isoleucine is linked to the complex of livF/ECNIH3_13310 [livF] + livG/ECNIH3_13305 [livG] + livM/ECNIH3_13300 [livM] + ECNIH3_13295 [livH]/ECNIH3_20650 [livH] + ECNIH3_13290 [livK]/ECNIH3_20655 [livK]/ECNIH3_20665 [livK] (relation type not given).
* Melibiose/Raffinose/Isomaltotriose is linked to ECNIH3_11525 [msmX] (relation type not given).
* Mannitol/D-Sorbitol is linked to ECNIH3_01640 [malK]/ECNIH3_11525 [msmX] (relation type not given).
* D-Methionine is linked to the complex of metN/ECNIH3_09130 [metN] + ECNIH3_04195 [metI]/ECNIH3_09135 [metI] + metQ/ECNIH3_00500 [metQ]/ECNIH3_09140 [metQ] (relation type not given).
* Urea is linked to the complex of ECNIH3_06665 [urtE]/ECNIH3_10500 [urtE]/ECNIH3_22055 [urtE] + ECNIH3_10495 [urtD] + ECNIH3_10490 [urtC]/ECNIH3_22050 [urtC] + ECNIH3_10485 [urtB]/ECNIH3_22045 [urtB] + ECNIH3_10480 [urtA]/ECNIH3_22040 [urtA] (relation type not given).
* Sucrose/Maltose/alpha,alpha-Trehalose is linked to ECNIH3_11525 [msmX] (relation type not given).
* Pectate/D-Galacturonate is linked to the complex of ECNIH3_17430 [togA] + ECNIH3_17425 [togN] + ECNIH3_17420 [togM] + ECNIH3_17435 [togB] (relation type not given).
* Oligopeptide is linked to the complex of ECNIH3_11930 [oppF] + oppD + ECNIH3_11940 [oppC] + oppB + ECNIH3_07760 [oppA]/ECNIH3_11480 [oppA]/ECNIH3_11950 [oppA] (relation type not given).
* Dipeptide/Heme/5-Aminolevulinate is linked to the complex of dppF + dppD + ECNIH3_01340 [dppC] + ECNIH3_01335 [dppB] + ECNIH3_01330 [dppA]/ECNIH3_10420 [dppA]/ECNIH3_11230 [dppA] (relation type not given).
* alpha,alpha-Trehalose/Maltose is linked to ECNIH3_01640 [malK] (relation type not given).
* Glutathione is linked to the complex of ECNIH3_06970 [gsiA] + ECNIH3_06985 [gsiD] + ECNIH3_06980 [gsiC] + ECNIH3_06975 [gsiB] (relation type not given).
* Cellobiose is linked to ECNIH3_11525 [msmX] (relation type not given).
* alpha-1,5-L-Arabinobiose/alpha-1,5-L-Arabinotriose/alpha-1,5-L-Arabinotetraose is linked to ECNIH3_11525 [msmX] (relation type not given).
* Chitobiose is linked to ECNIH3_11525 [msmX] (relation type not given).
* Phospholipid is linked to the complex of ECNIH3_19485 [mlaF] + ECNIH3_19480 [mlaE] + ECNIH3_19470 [mlaC] + ECNIH3_19475 [mlaD] + ECNIH3_19465 [mlaB] (relation type not given).
* D-Glucose/D-Mannose is linked to ECNIH3_11525 [msmX] (relation type not given).
* Adenosine/Inosine/Uridine is linked to the complex of ECNIH3_22200 [bmpA] + ECNIH3_22210 [nupC] + ECNIH3_22225 [nupA] + ECNIH3_22205 [nupB] (relation type not given).
* L-Arabinose is linked to the complex of araG + araH + ECNIH3_13225 [araF] (relation type not given).
* Methyl beta-D-galactoside is linked to the complex of ECNIH3_14605 [mglA] + mglC + ECNIH3_14610 [mglB] (relation type not given).
* D-Xylose is linked to the complex of ECNIH3_21155 [xylG] + ECNIH3_21160 [xylH] + xylF (relation type not given).
* AI-2/D-Ribose/D-Xylose is linked to the complex of ECNIH3_00035 [rbsA]/ECNIH3_01905 [rbsA]/ECNIH3_04955 [rbsA] + rbsC/ECNIH3_01900 [rbsC]/ECNIH3_04950 [rbsC] + ECNIH3_00025 [rbsB]/ECNIH3_01895 [rbsB]/ECNIH3_04945 [rbsB] (relation type not given).
* D-Galactofuranose is linked to the complex of ECNIH3_02510 [ytfQ] + ECNIH3_02515 [ytfR] + ECNIH3_02520 [ytfT]/ECNIH3_02525 [ytfT] (relation type not given).
* D-Rhamnose is linked to the complex of ECNIH3_21690 [rhaT] + ECNIH3_21700 [rhaQ] + ECNIH3_21695 [rhaP] + ECNIH3_21685 [rhaS] (relation type not given).
* sn-Glycerol 3-phosphate is linked to the complex of ugpC + ECNIH3_20620 [ugpE] + ECNIH3_20625 [ugpA] + ECNIH3_20630 [ugpB] (relation type not given).

## Genes
* ECNIH3_15520: thiosulfate transporter subunit [K02048]
* ECNIH3_21615: sulfate transporter subunit [K23163]
* ECNIH3_15515: sulfate/thiosulfate transporter subunit [K02046]
* cysW (ECNIH3_15510): sulfate/thiosulfate transporter permease subunit [K02047]
* ECNIH3_15505: sulfate/thiosulfate transporter subunit [K02045; EC 7.3.2.3]
* ECNIH3_12080: NrtA [K15576]
* ECNIH3_12075: nitrate ABC transporter permease [K15577]
* ECNIH3_12070: nitrate ABC transporter ATP-binding protein [K15578; EC 7.3.2.4]
* tauA (ECNIH3_04620): taurine ABC transporter substrate-binding protein [K15551]
* ECNIH3_04630: taurine transporter subunit [K15552]
* tauB (ECNIH3_04625): taurine transporter ATP-binding subunit [K10831; EC 7.6.2.7]
* ECNIH3_07620: alkanesulfonate transporter substrate-binding subunit [K15553]
* ssuC (ECNIH3_07610): alkanesulfonate transporter permease subunit [K15554]
* ssuB (ECNIH3_07605): aliphatic sulfonates transport ATP-binding subunit [K15555; EC 7.6.2.14]
* modA (ECNIH3_06580): molybdate transporter [K02020]
* ECNIH3_13775: molybdenum ABC transporter substrate-binding protein [K02020]
* modB (ECNIH3_06585): molybdate ABC transporter permease [K02018]
* modC (ECNIH3_06590): molybdate transporter ATP-binding protein [K02017; EC 7.3.2.5]
* ECNIH3_06565: molybdenum ABC transporter ATP-binding protein [K05776]
* tbpA (ECNIH3_03555): thiamine ABC transporter substrate-binding protein [K02064]
* thiP (ECNIH3_03550): thiamine ABC transporter permease [K02063]
* thiQ (ECNIH3_03545): thiamine ABC transporter ATP-binding protein [K02062; EC 7.6.2.15]
* potD (ECNIH3_08385): spermidine/putrescine ABC transporter substrate-binding protein [K11069]
* potC (ECNIH3_08390): spermidine/putrescine ABC transporter permease [K11070]
* potB (ECNIH3_08395): spermidine/putrescine ABC transporter permease [K11071]
* potA (ECNIH3_08400): putrescine/spermidine ABC transporter ATPase [K11072; EC 7.6.2.11]
* ECNIH3_07130: spermidine/putrescine ABC transporter substrate-binding protein [K11073]
* ECNIH3_07145: spermidine/putrescine ABC transporter permease [K11074]
* ECNIH3_07140: spermidine/putrescine ABC transporter permease [K11075]
* potG (ECNIH3_07135): putrescine transporter ATP-binding subunit [K11076; EC 7.6.2.16]
* proX (ECNIH3_16655): glycine/betaine ABC transporter substrate-binding protein [K02002]
* ECNIH3_16650: glycine/betaine ABC transporter permease [K02001]
* ECNIH3_16645: glycine/betaine ABC transporter ATP-binding protein [K02000; EC 7.6.2.9]
* ECNIH3_09790: glycine/betaine ABC transporter substrate-binding protein [K05845]
* ECNIH3_14525: osmoprotectant uptake system substrate-binding protein [K05845]
* ECNIH3_09785: choline ABC transporter permease [K05846]
* ECNIH3_09795: glycine/betaine ABC transporter permease [K05846]
* ECNIH3_14510: osmoprotectant uptake system permease [K05846]
* ECNIH3_14520: osmoprotectant uptake system permease [K05846]
* ECNIH3_09780: glycine/betaine ABC transporter ATP-binding protein [K05847; EC 7.6.2.9]
* ECNIH3_14515: ATP-binding protein [K05847; EC 7.6.2.9]
* malE (ECNIH3_01635): sugar ABC transporter substrate-binding protein [K10108]
* malF (ECNIH3_01630): maltose transporter membrane protein [K10109]
* malG (ECNIH3_01625): maltose transporter permease [K10110]
* ECNIH3_01640: maltose/maltodextrin transporter ATP-binding protein [K10111; EC 7.5.2.-]
* ECNIH3_11525: sugar ABC transporter ATP-binding protein [K10112; EC 7.5.2.-]
* ECNIH3_17435: sugar ABC transporter substrate-binding protein [K10192]
* ECNIH3_17420: sugar ABC transporter permease [K10193]
* ECNIH3_17425: sugar ABC transporter permease [K10194]
* ECNIH3_17430: sugar ABC transporter ATP-binding protein [K10195]
* ECNIH3_19470: ABC transporter substrate-binding protein [K07323]
* ECNIH3_19475: phospholipid ABC transporter substrate-binding protein [K02067]
* ECNIH3_19480: ABC transporter permease [K02066]
* ECNIH3_19465: phospholipid ABC transporter substrate-binding protein [K07122]
* ECNIH3_19485: ABC transporter ATP-binding protein [K02065]
* ECNIH3_22200: ABC transporter substrate-binding protein [K07335]
* ECNIH3_22205: ABC transporter permease [K23535]
* ECNIH3_22210: ABC transporter permease [K23536]
* ECNIH3_22225: ABC transporter ATP-binding protein [K23537]
* ECNIH3_00025: D-ribose transporter subunit RbsB [K10439]
* ECNIH3_01895: transcriptional regulator [K10439]
* ECNIH3_04945: LacI family transcriptional regulator [K10439]
* rbsC (ECNIH3_00030): ribose ABC transporter permease [K10440]
* ECNIH3_01900: ribose ABC transporter permease [K10440]
* ECNIH3_04950: ribose ABC transporter permease [K10440]
* ECNIH3_00035: sugar ABC transporter ATP-binding protein [K10441; EC 7.5.2.7]
* ECNIH3_01905: D-ribose transporter ATP-binding protein [K10441; EC 7.5.2.7]
* ECNIH3_04955: D-ribose transporter ATP-binding protein [K10441; EC 7.5.2.7]
* ECNIH3_00040: D-ribose pyranase [K06726; EC 5.4.99.62]
* ECNIH3_13225: sugar ABC transporter substrate-binding protein [K10537]
* araH (ECNIH3_13215): L-arabinose transporter permease [K10538]
* araG (ECNIH3_13220): L-arabinose transporter ATP-binding protein [K10539; EC 7.5.2.12]
* ECNIH3_02510: sugar ABC transporter substrate-binding protein [K23508]
* ECNIH3_02520: sugar ABC transporter permease [K23509]
* ECNIH3_02525: ABC transporter permease [K23509]
* ECNIH3_02515: sugar ABC transporter ATP-binding protein [K10820; EC 7.5.2.9]
* ECNIH3_14610: sugar ABC transporter substrate-binding protein [K10540]
* mglC (ECNIH3_14600): beta-methylgalactoside transporter permease [K10541]
* ECNIH3_14605: sugar ABC transporter ATP-binding protein [K10542; EC 7.5.2.11]
* xylF (ECNIH3_21150): D-xylose transporter subunit XylF [K10543]
* ECNIH3_21160: sugar ABC transporter permease [K10544]
* ECNIH3_21155: xylose transporter [K10545; EC 7.5.2.10]
* ECNIH3_21685: ABC transporter substrate-binding protein [K10559]
* ECNIH3_21695: branched-chain amino acid ABC transporter permease [K10560]
* ECNIH3_21700: branched-chain amino acid ABC transporter permease [K10561]
* ECNIH3_21690: hypothetical protein [K10562; EC 7.5.2.-]
* ECNIH3_20630: glycerol-3-phosphate ABC transporter substrate-binding protein [K05813]
* ECNIH3_20625: glycerol-3-phosphate transporter permease [K05814]
* ECNIH3_20620: glycerol-3-phosphate transporter membrane protein [K05815]
* ugpC (ECNIH3_20615): glycerol-3-phosphate transporter ATP-binding subunit [K05816; EC 7.6.2.10]
* ECNIH3_00140: phosphate ABC transporter substrate-binding protein [K02040]
* pstC (ECNIH3_00145): phosphate transporter permease subunit PstC [K02037]
* pstA (ECNIH3_00150): phosphate transporter permease subunit PtsA [K02038]
* ECNIH3_00155: phosphate ABC transporter ATP-binding protein [K02036; EC 7.3.2.1]
* ECNIH3_01980: alkylphosphonate ABC transporter substrate-binding protein [K02044]
* ECNIH3_01975: phosphonate ABC transporter permease [K02042]
* ECNIH3_01985: phosphonate ABC transporter ATP-binding protein [K02041; EC 7.3.2.2]
* ECNIH3_10385: ABC transporter substrate-binding protein [K10013]
* ECNIH3_15185: histidine ABC transporter substrate-binding protein HisJ [K10013]
* ECNIH3_15170: amino acid ABC transporter permease [K10015]
* ECNIH3_15175: amino acid ABC transporter permease [K10016]
* ECNIH3_15165: amino acid transporter [K10017; EC 7.4.2.1]
* ECNIH3_15180: histidine ABC transporter substrate-binding protein HisJ [K10014]
* glnH (ECNIH3_06830): glutamine ABC transporter substrate-bindnig protein [K10036]
* glnP (ECNIH3_06825): glutamine ABC transporter permease [K10037]
* glnQ (ECNIH3_06820): glutamine ABC transporter ATP-binding protein [K10038; EC 7.4.2.1]
* ECNIH3_07170: arginine ABC transporter substrate-binding protein [K09996]
* ECNIH3_07185: arginine ABC transporter substrate-binding protein [K09997]
* artM (ECNIH3_07175): arginine transporter permease subunit ArtM [K09998]
* ECNIH3_07180: arginine transporter permease subunit ArtQ [K09999]
* ECNIH3_07190: arginine ABC transporter ATP-binding protein [K10000; EC 7.4.2.1]
* ECNIH3_06150: amino acid transporter [K10001]
* ECNIH3_06140: amino acid ABC transporter permease [K10002]
* ECNIH3_06145: amino acid ABC transporter permease [K10003]
* artP (ECNIH3_06135): arginine transporter ATP-binding subunit [K10004; EC 7.4.2.1]
* ECNIH3_13545: cystine transporter subunit [K02424]
* ECNIH3_13535: amino acid ABC transporter permease [K10009]
* ECNIH3_13530: amino acid ABC transporter ATP-binding protein [K10010; EC 7.4.2.1]
* ECNIH3_13290: amino acid ABC transporter substrate-binding protein [K01999]
* ECNIH3_20655: leucine ABC transporter substrate-binding protein [K01999]
* ECNIH3_20665: leucine ABC transporter substrate-binding protein [K01999]
* ECNIH3_13295: branched-chain amino acid transporter permease subunit LivH [K01997]
* ECNIH3_20650: branched-chain amino acid transporter permease subunit LivH [K01997]
* ECNIH3_13300: branched-chain amino acid ABC transporter permease [K01998]
* livM (ECNIH3_20645): leucine/isoleucine/valine transporter permease subunit [K01998]
* ECNIH3_13305: ABC transporter [K01995]
* livG (ECNIH3_20640): leucine/isoleucine/valine transporter ATP-binding subunit [K01995]
* ECNIH3_13310: ABC transporter ATP-binding protein [K01996]
* livF (ECNIH3_20635): leucine/isoleucine/valine transporter ATP-binding subunit [K01996]
* ECNIH3_00500: membrane protein [K02073]
* metQ (ECNIH3_04190): DL-methionine transporter substrate-binding subunit [K02073]
* ECNIH3_09140: methionine ABC transporter substrate-binding protein [K02073]
* ECNIH3_04195: DL-methionine transporter permease subunit [K02072]
* ECNIH3_09135: methionine import system permease MetP [K02072]
* metN (ECNIH3_04200): DL-methionine transporter ATP-binding subunit [K02071]
* ECNIH3_09130: methionine ABC transporter ATP-binding protein [K02071]
* ECNIH3_10480: branched-chain amino acid ABC transporter substrate-binding protein [K11959]
* ECNIH3_22040: amino acid ABC transporter [K11959]
* ECNIH3_10485: urea ABC transporter permease [K11960]
* ECNIH3_22045: amino acid ABC transporter [K11960]
* ECNIH3_10490: amino acid ABC transporter permease [K11961]
* ECNIH3_22050: branched-chain amino acid ABC transporter substrate-binding protein [K11961]
* ECNIH3_10495: urea ABC transporter ATP-binding protein [K11962]
* ECNIH3_06665: branched-chain amino acid ABC transporter ATP-binding protein [K11963]
* ECNIH3_10500: urea ABC transporter ATP-binding protein [K11963]
* ECNIH3_22055: branched-chain amino acid ABC transporter [K11963]
* ECNIH3_07760: peptide ABC transporter substrate-binding protein [K15580]
* ECNIH3_11480: peptide ABC transporter substrate-binding protein [K15580]
* ECNIH3_11950: peptide ABC transporter substrate-binding protein [K15580]
* oppB (ECNIH3_11945): oligopeptide transporter permease [K15581]
* ECNIH3_11940: peptide ABC transporter permease [K15582]
* oppD (ECNIH3_11935): oligopeptide transporter ATP-binding component [K15583]
* ECNIH3_11930: peptide ABC transporter ATP-binding protein [K10823]
* ECNIH3_01330: peptide ABC transporter substrate-binding protein [K12368]
* ECNIH3_10420: peptide ABC transporter substrate-binding protein [K12368]
* ECNIH3_11230: peptide ABC transporter substrate-binding protein [K12368]
* ECNIH3_01335: peptide transporter [K12369]
* ECNIH3_01340: peptide transporter [K12370]
* dppD (ECNIH3_01345): peptide ABC transporter ATP-binding protein [K12371]
* dppF (ECNIH3_01350): peptide ABC transporter ATP-binding protein [K12372]
* ECNIH3_11600: peptide ABC transporter substrate-binding protein [K19226]
* ECNIH3_11605: peptide ABC transporter permease [K19227]
* ECNIH3_11610: peptide ABC transporter permease [K19228]
* ECNIH3_11615: peptide ABC transporter ATP-binding protein [K19229]
* ECNIH3_11620: peptide ABC transporter ATP-binding protein [K19230]
* ECNIH3_06975: glutathione ABC transporter substrate-binding protein [K13889]
* ECNIH3_06980: glutathione ABC transporter permease [K13890]
* ECNIH3_06985: glutathione ABC transporter permease [K13891]
* ECNIH3_06970: glutathione ABC transporter ATP-binding protein [K13892]
* ECNIH3_14725: antibiotic ABC transporter substrate-binding protein [K13893]
